One subsystem of Path2Models BMID000000141342, a genome-scale metabolic model of Caulobacter crescentus (strain ATCC 19089 / CB15): 18 reactions and 36 genes.
The model assigns no subsystems; reactions are grouped by the KEGG pathway of their KEGG reaction, so a group may be only a fragment of its pathway. Arrows are two-way because the pipeline did not curate directions.

reaction | equation | compartment | EC | gene rule | PMID
4-imidazolone-5-propanoate amidohydrolase | H(+) + H2O + 4-Imidazolone-5-propanoate <-> H(+) + N-formimidoyl-L-glutamate(1-) | intracellular | 3.5.2.7 | CC_0960 or MetaCyc_CC0960_MONOMER | -
N-Formimino-L-glutamate formiminohydrolase | H2O + N-formimidoyl-L-glutamate(1-) <-> formamide + L-glutamate | intracellular | 3.5.3.8 | CC_0958 or MetaCyc_CC0743_MONOMER or MetaCyc_CC0958_MONOMER | -
5-Amino-2-oxopentanoate:2-oxoglutarate aminotransferase | 3-(imidazol-4-yl)-2-oxopropyl phosphate(2-) + L-glutamate <-> L-histidinol phosphate(1-) + 2-oxoglutarate | intracellular | 2.6.1.9 | CC_1071 or CC_2223 or CC_2534 or MetaCyc_CC2223_MONOMER or MetaCyc_CC2534_MONOMER | -
L-Histidinol-phosphate phosphohydrolase | L-histidinol(1+) + phosphate <-> L-histidinol phosphate(1-) + H2O | intracellular | 3.1.3.15 | MetaCyc_CC3734_MONOMER | -
R04558 | H(+) + D-erythro-1-(imidazol-4-yl)glycerol 3-phosphate(2-) + 5-amino-1-(5-phospho-D-ribosyl)imidazole-4-carboxamide(2-) + L-glutamate <-> 5-[(5-phospho-1-deoxy-D-ribulos-1-ylimino)methylamino]-1-(5-phospho-D-ribosyl)imidazole-4-carboxamide + L-glutamine zwitterion | intracellular | 2.4.2.-, 4.1.3.- | CC_3737 or CC_3735 or MetaCyc_CC3737_MONOMER | -
N-(5'-Phospho-D-ribosylformimino)-5-amino-1- (5''-phospho-D-ribosyl)-4-imidazolecarboxamide ketol-isomerase | 1-(5-phospho-D-ribosyl)-5-[(5-phospho-D-ribosylamino)methylideneamino]imidazole-4-carboxamide(4-) <-> 5-[(5-phospho-1-deoxy-D-ribulos-1-ylimino)methylamino]-1-(5-phospho-D-ribosyl)imidazole-4-carboxamide | intracellular | 5.3.1.16 | CC_3736 or MetaCyc_CC3736_MONOMER | -
5-Formiminotetrahydrofolate:L-glutamate N-formiminotransferase | L-glutamate + 5-formimidoyltetrahydrofolate(2-) <-> N-formimidoyl-L-glutamate(1-) + (6S)-5,6,7,8-tetrahydrofolate | intracellular | 2.1.2.5, 4.3.1.4 | CC_0958 | -
4,5-Dihydro-4-oxo-5-imidazolepropanoate hydro-lyase | H(+) + 4-Imidazolone-5-propanoate <-> H(+) + H2O + trans-urocanate | intracellular | 4.2.1.49 | CC_0957 or MetaCyc_CC0957_MONOMER | -
L-histidine ammonia-lyase (urocanate-forming) | NH4(+) + trans-urocanate <-> L-histidine zwitterion | intracellular | 4.3.1.3 | CC_0959 or MetaCyc_CC0959_MONOMER | -
L-histidinal:NAD+ oxidoreductase | H2O + L-histidinal + NAD(+) <-> 2 H(+) + NADH(2-) + L-histidine zwitterion | intracellular | 1.1.1.23 | CC_2346 or MetaCyc_CC2346_MONOMER | -
S-adenosyl-L-methionine:L-histidine N-methyltransferase | H(+) + S-adenosyl-L-homocysteine + N(pros)-methyl-L-histidine <-> L-histidine zwitterion + S-adenosyl-L-methionine | intracellular | 2.1.1.- | CC_2314 | -
Imidazole acetaldehyde:NAD+ oxidoreductase | 2 H(+) + NADH(2-) + imidazole-4-acetate <-> imidazole-4-acetaldehyde + H2O + NAD(+) | intracellular | 1.2.1.3 | CC_0419 or CC_0822 or CC_1216 or CC_3580 | -
L-Histidinol:NAD+ oxidoreductase | H(+) + NADH(2-) + L-histidinal <-> L-histidinol(1+) + NAD(+) | intracellular | 1.1.1.23 | CC_2346 or MetaCyc_CC2346_MONOMER | -
N-Methylhistamine:oxygen oxidoreductase (deaminating) (copper-containing) | H2O + N(tele)-methylhistaminium + dioxygen <-> NH4(+) + hydrogen peroxide + 1-methylimidazole-4-acetaldehyde | intracellular | 1.4.3.4 | CC_2793 | -
1-(5-phospho-D-ribosyl)-ATP:diphosphate phospho-alpha-D-ribosyl-transferase | ATP + 5-phosphoribosyl diphosphate <-> diphosphate(3-) + 1-(5-phospho-D-ribosyl)-ATP | intracellular | 2.4.2.17 | CC_3511 or CC_3512 or MetaCyc_CC3511_MONOMER | -
Phosphoribosyl-ATP pyrophosphohydrolase | H(+) + diphosphate(3-) + 1-(5-phosphoribosyl)-5'-AMP <-> 1-(5-phospho-D-ribosyl)-ATP + H2O | intracellular | 3.6.1.31 | CC_3738 or MetaCyc_CC3738_MONOMER | -
D-erythro-1-(Imidazol-4-yl)glycerol 3-phosphate hydro-lyase | 3-(imidazol-4-yl)-2-oxopropyl phosphate(2-) + H2O <-> D-erythro-1-(imidazol-4-yl)glycerol 3-phosphate(2-) | intracellular | 4.2.1.19 | CC_3734 or MetaCyc_CC3734_MONOMER | -
1-(5-phospho-D-ribosyl)-AMP 1,6-hydrolase | 1-(5-phospho-D-ribosyl)-5-[(5-phospho-D-ribosylamino)methylideneamino]imidazole-4-carboxamide(4-) <-> 1-(5-phosphoribosyl)-5'-AMP + H2O | intracellular | 3.5.4.19 | CC_0457 or MetaCyc_CC0457_MONOMER | -

Genes: CC_0958, MetaCyc_CC0743_MONOMER, MetaCyc_CC0958_MONOMER, CC_0960, MetaCyc_CC0960_MONOMER, CC_0957, MetaCyc_CC0957_MONOMER, CC_0959, MetaCyc_CC0959_MONOMER, CC_0419, CC_0822, CC_1216, CC_3580, CC_2793, CC_3511, CC_3512, MetaCyc_CC3511_MONOMER, CC_2346, MetaCyc_CC2346_MONOMER, CC_1071, CC_2223, CC_2534, MetaCyc_CC2223_MONOMER, MetaCyc_CC2534_MONOMER, CC_3734, MetaCyc_CC3734_MONOMER, CC_3736, MetaCyc_CC3736_MONOMER, CC_0457, MetaCyc_CC0457_MONOMER, CC_3738, MetaCyc_CC3738_MONOMER, CC_3737, CC_3735, MetaCyc_CC3737_MONOMER, CC_2314

Subsystem: Histidine metabolism